Pathway: Phosphonate and phosphinate metabolism - Brucella suis bv. 2 PT09172
KEGG pathway bsuv00440
Organism: Brucella suis bv. 2 PT09172 (Prokaryotes > Bacteria > Alphaproteobacteria > Brucella)
The steps and any description are KEGG's general ones. This genome's genes are matched to them by orthology.
Class: Metabolism > Metabolism of other amino acids

Natural products containing carbon-phosphorous bonds, so-called C-P compounds, are derivatives of phosphonate and phosphinate with substitution of alkyl group for hydrogen of phosphorus-hydrogen bonds. C-P compounds have been found in many organisms, but only protists and bacteria, mostly Actinobacteria, have biosynthetic capacity. A common reaction in the biosynthetic pathway is C-P bond forming reaction from phosphoenolpyruvate (PEP) to phosphonopyruvate (PnPy) catalyzed by PEP phosphomutase. 2-Aminoethylphosphonate (AEP) is the most abundant C-P compound in the natural world. AEP derivatives include phosphonoprotein, phosphonoglycan, and phosphonolipid. Other known C-P compounds are bioactive substances used in medicine (antibiotics) and agriculture (herbicide) such as fosfomycin, FR-33289, rhizocticin, and bialaphos.

Reactions
  alpha-D-Ribose 1-methylphosphonate 5-triphosphate => alpha-D-Ribose 1-methylphosphonate 5-phosphate. alpha-D-Ribose 1-methylphosphonate 5-triphosphate + H2O <=> alpha-D-Ribose 1-methylphosphonate 5-phosphate + Diphosphate (R10186, EC 3.6.1.63). Catalysed by alpha-D-ribose 1-methylphosphonate 5-triphosphate diphosphatase: phnM (BSPT2_I0846).
  alpha-D-Ribose 1,2-cyclic phosphate 5-phosphate => D-Ribose 1,5-bisphosphate. alpha-D-Ribose 1,2-cyclic phosphate 5-phosphate + H2O <=> D-Ribose 1,5-bisphosphate (R10205, EC 3.1.4.55). Catalysed by phosphoribosyl 1,2-cyclic phosphate phosphodiesterase: BSPT2_I0703.
